AGORA2 Enterococcus faecium EnGen0376: Selenoamino acid metabolism
Organism: Enterococcus faecium EnGen0376
4 reactions and 11 genes.

- H2O + selenomethionine <-> 2-Oxobutanoate + Methaneselenol + Ammonium in the cytosol. Cystathionine Gamma-Lyase (EC 4.4.1.1), encoded by 1138938.4.2441.peg.
- H2O + Se-Adenosylselenohomocysteine -> Adenosine + Selenohomocysteine in the cytosol. Se-Adenosylselenohomocysteine Hydrolase (EC 3.3.1.1), encoded by E6A31_RS06975 or WP_002286292.1 or I576_RS11990 or E6A31_RS02235 or WP_002291217.1 or I576_RS05265.
- Selenohomocysteine + L-serine -> H2O + Selenocystathionine in the cytosol. Selanocystathionine Beta-Synthase (EC 4.2.1.22), encoded by I576_RS05070.
- Selenophosphate + L-Seryl-tRNA(Sec) -> H+ + phosphate + L-Selenocysteinyl-tRNA(Sec) in the cytosol. selenocysteine synthase (EC 2.9.1.1), encoded by I576_RS14275 or WP_002296442.1 or I576_RS15250.